metaCycRxns (SysBioChalmers/RAVEN): luteolin glycosides biosynthesis
Organism: an organism or community that the file does not name
3 reactions.

1. UDPglucose:5,7,3',4'-tetrahydroxyflavone, EC 2.4.1.81
   Luteolin + UDP-glucose => Luteolin 7-O-glucoside + UDP

2. UDP-L-rhamnose:flavanone-7-O-glucoside, EC 2.4.1.236
   Luteolin 7-O-glucoside + UDP-L-rhamnose => Scolymoside + H+ + UDP

3. RXN-13801
   UDP-glucose + Luteolin 7-O-glucoside => luteolin-7-O-gentiobioside + H+ + UDP
   Evidence: PMID 19561332